2702.517 (emmamglass/bacterialvaginosis_interactions): Carbon fixation in photosynthetic organisms
Organism: Gardnerella vaginalis
3 reactions and 4 genes.
The model file names no subsystems; reactions are grouped by the subsystem or pathway that their identifiers have in BiGG, VMH, KEGG or MetaCyc, so a group may be only a fragment of its pathway.
The model names genes by KEGG entries, such as gva:HMPREF0424_0902. These are probably homologs, not this organism's own genes.

- D-fructose-6-phosphate + Glyceraldehyde3-phosphate <=> D-Xylulose5-phosphate + D-Erythrose4-phosphate in the cytosol. Transketolase, Putative (EC 2.2.1.1), encoded by gva:HMPREF0424_0902 or apv:Apar_0129.
- Glycerone-phosphate + D-Erythrose4-phosphate <=> Sedoheptulose 1,7-bisphosphate in the cytosol. Sedoheptulose 1,7-Bisphosphate D-Glyceraldehyde-3-Phosphate-Lyase (EC 4.1.2.-, 4.1.2.13), encoded by gva:HMPREF0424_0114.
- 6-O-phosphonato-beta-D-fructofuranose + Phosphate => Acetylphosphate + H2O + D-Erythrose4-phosphate in the cytosol. D-fructose-6-phosphate D-erythrose-4-phosphate-lyase (adding phosphate, acetyl-phosphate-forming) (EC 4.1.2.22), encoded by gvg:HMPREF0421_20576.